Reactions with no subsystem in Saccharomyces cerevisiae S288C (part 89 of 128)
Subsystem of modelSCE_Humantransferin (edkerk/pcSecYeastSpecies), a genome-scale metabolic model of Saccharomyces cerevisiae S288C. It holds 21260 reactions and 874 genes.

- 2274 H2O + 1137 ATP + 1137 GTP + 39 Ala-tRNA(Ala) + 17 Arg-tRNA(Arg) + 19 Asn-tRNA(Asn) + 14 Asp-tRNA(Asp) + 14 Cys-tRNA(Cys) + 14 Gln-tRNA(Gln) + 28 Glu-tRNA(Glu) + 52 Gly-tRNA(Gly) + 6 His-tRNA(His) + 43 Ile-tRNA(Ile) + 52 Leu-tRNA(Leu) + 30 Lys-tRNA(Lys) + 17 Met-tRNA(Met) + 42 Phe-tRNA(Phe) + 24 Pro-tRNA(Pro) + 46 Ser-tRNA(Ser) + 26 Thr-tRNA(Thr) + 13 Trp-tRNA(Trp) + 26 Tyr-tRNA(Tyr) + 46 Val-tRNA(Val) -> 2274 H+ + 2274 phosphate + 1137 ADP + 1137 GDP + 39 tRNA(Ala) + 17 tRNA(Arg) + 19 tRNA(Asn) + 14 tRNA(Asp) + 14 tRNA(Cys) + 14 tRNA(Gln) + 28 tRNA(Glu) + 52 tRNA(Gly) + 6 tRNA(His) + 43 tRNA(Ile) + 52 tRNA(Leu) + 30 tRNA(Lys) + 17 tRNA(Met) + 42 tRNA(Phe) + 24 tRNA(Pro) + 46 tRNA(Ser) + 26 tRNA(Thr) + 13 tRNA(Trp) + 26 tRNA(Tyr) + 46 tRNA(Val) + YDL245C_peptide in the cytoplasm. r_YDL245C_peptide_translation, no gene assigned.
- 1434 H2O + 717 ATP + 717 GTP + 32 Ala-tRNA(Ala) + 10 Arg-tRNA(Arg) + 13 Asn-tRNA(Asn) + 22 Asp-tRNA(Asp) + 6 Cys-tRNA(Cys) + 8 Gln-tRNA(Gln) + 18 Glu-tRNA(Glu) + 39 Gly-tRNA(Gly) + 8 His-tRNA(His) + 19 Ile-tRNA(Ile) + 20 Leu-tRNA(Leu) + 27 Lys-tRNA(Lys) + 7 Met-tRNA(Met) + 17 Phe-tRNA(Phe) + 17 Pro-tRNA(Pro) + 19 Ser-tRNA(Ser) + 19 Thr-tRNA(Thr) + 14 Tyr-tRNA(Tyr) + 43 Val-tRNA(Val) -> 1434 H+ + 1434 phosphate + 717 ADP + 717 GDP + 32 tRNA(Ala) + 10 tRNA(Arg) + 13 tRNA(Asn) + 22 tRNA(Asp) + 6 tRNA(Cys) + 8 tRNA(Gln) + 18 tRNA(Glu) + 39 tRNA(Gly) + 8 tRNA(His) + 19 tRNA(Ile) + 20 tRNA(Leu) + 27 tRNA(Lys) + 7 tRNA(Met) + 17 tRNA(Phe) + 17 tRNA(Pro) + 19 tRNA(Ser) + 19 tRNA(Thr) + 14 tRNA(Tyr) + 43 tRNA(Val) + YDL246C_peptide in the cytoplasm. r_YDL246C_peptide_translation, no gene assigned.
- 2442 H2O + 1221 ATP + 1221 GTP + 44 Ala-tRNA(Ala) + 24 Arg-tRNA(Arg) + 20 Asn-tRNA(Asn) + 22 Asp-tRNA(Asp) + 18 Cys-tRNA(Cys) + 15 Gln-tRNA(Gln) + 30 Glu-tRNA(Glu) + 43 Gly-tRNA(Gly) + 5 His-tRNA(His) + 42 Ile-tRNA(Ile) + 66 Leu-tRNA(Leu) + 40 Lys-tRNA(Lys) + 13 Met-tRNA(Met) + 38 Phe-tRNA(Phe) + 23 Pro-tRNA(Pro) + 52 Ser-tRNA(Ser) + 42 Thr-tRNA(Thr) + 16 Trp-tRNA(Trp) + 24 Tyr-tRNA(Tyr) + 33 Val-tRNA(Val) -> 2442 H+ + 2442 phosphate + 1221 ADP + 1221 GDP + 44 tRNA(Ala) + 24 tRNA(Arg) + 20 tRNA(Asn) + 22 tRNA(Asp) + 18 tRNA(Cys) + 15 tRNA(Gln) + 30 tRNA(Glu) + 43 tRNA(Gly) + 5 tRNA(His) + 42 tRNA(Ile) + 66 tRNA(Leu) + 40 tRNA(Lys) + 13 tRNA(Met) + 38 tRNA(Phe) + 23 tRNA(Pro) + 52 tRNA(Ser) + 42 tRNA(Thr) + 16 tRNA(Trp) + 24 tRNA(Tyr) + 33 tRNA(Val) + YDL247W_peptide in the cytoplasm. r_YDL247W_peptide_translation, no gene assigned.
- 3010 H2O + 1505 ATP + 1505 GTP + 51 Ala-tRNA(Ala) + 44 Arg-tRNA(Arg) + 37 Asn-tRNA(Asn) + 43 Asp-tRNA(Asp) + 6 Cys-tRNA(Cys) + 26 Gln-tRNA(Gln) + 50 Glu-tRNA(Glu) + 51 Gly-tRNA(Gly) + 16 His-tRNA(His) + 37 Ile-tRNA(Ile) + 65 Leu-tRNA(Leu) + 50 Lys-tRNA(Lys) + 18 Met-tRNA(Met) + 36 Phe-tRNA(Phe) + 39 Pro-tRNA(Pro) + 46 Ser-tRNA(Ser) + 48 Thr-tRNA(Thr) + 12 Trp-tRNA(Trp) + 42 Tyr-tRNA(Tyr) + 35 Val-tRNA(Val) -> 3010 H+ + 3010 phosphate + 1505 ADP + 1505 GDP + 51 tRNA(Ala) + 44 tRNA(Arg) + 37 tRNA(Asn) + 43 tRNA(Asp) + 6 tRNA(Cys) + 26 tRNA(Gln) + 50 tRNA(Glu) + 51 tRNA(Gly) + 16 tRNA(His) + 37 tRNA(Ile) + 65 tRNA(Leu) + 50 tRNA(Lys) + 18 tRNA(Met) + 36 tRNA(Phe) + 39 tRNA(Pro) + 46 tRNA(Ser) + 48 tRNA(Thr) + 12 tRNA(Trp) + 42 tRNA(Tyr) + 35 tRNA(Val) + YDR001C_peptide in the cytoplasm. r_YDR001C_peptide_translation, no gene assigned.
- 902 H2O + 451 ATP + 451 GTP + 14 Ala-tRNA(Ala) + 7 Arg-tRNA(Arg) + 13 Asn-tRNA(Asn) + 15 Asp-tRNA(Asp) + 4 Cys-tRNA(Cys) + 7 Gln-tRNA(Gln) + 12 Glu-tRNA(Glu) + 21 Gly-tRNA(Gly) + 3 His-tRNA(His) + 14 Ile-tRNA(Ile) + 23 Leu-tRNA(Leu) + 15 Lys-tRNA(Lys) + 3 Met-tRNA(Met) + 8 Phe-tRNA(Phe) + 11 Pro-tRNA(Pro) + 20 Ser-tRNA(Ser) + 7 Thr-tRNA(Thr) + 3 Trp-tRNA(Trp) + 4 Tyr-tRNA(Tyr) + 21 Val-tRNA(Val) -> 902 H+ + 902 phosphate + 451 ADP + 451 GDP + 14 tRNA(Ala) + 7 tRNA(Arg) + 13 tRNA(Asn) + 15 tRNA(Asp) + 4 tRNA(Cys) + 7 tRNA(Gln) + 12 tRNA(Glu) + 21 tRNA(Gly) + 3 tRNA(His) + 14 tRNA(Ile) + 23 tRNA(Leu) + 15 tRNA(Lys) + 3 tRNA(Met) + 8 tRNA(Phe) + 11 tRNA(Pro) + 20 tRNA(Ser) + 7 tRNA(Thr) + 3 tRNA(Trp) + 4 tRNA(Tyr) + 21 tRNA(Val) + YDR007W_peptide in the cytoplasm. r_YDR007W_peptide_translation, no gene assigned.
- 2086 H2O + 1043 ATP + 1043 GTP + 45 Ala-tRNA(Ala) + 25 Arg-tRNA(Arg) + 30 Asn-tRNA(Asn) + 29 Asp-tRNA(Asp) + 12 Cys-tRNA(Cys) + 16 Gln-tRNA(Gln) + 30 Glu-tRNA(Glu) + 28 Gly-tRNA(Gly) + 13 His-tRNA(His) + 26 Ile-tRNA(Ile) + 45 Leu-tRNA(Leu) + 31 Lys-tRNA(Lys) + 11 Met-tRNA(Met) + 30 Phe-tRNA(Phe) + 23 Pro-tRNA(Pro) + 38 Ser-tRNA(Ser) + 32 Thr-tRNA(Thr) + 3 Trp-tRNA(Trp) + 20 Tyr-tRNA(Tyr) + 34 Val-tRNA(Val) -> 2086 H+ + 2086 phosphate + 1043 ADP + 1043 GDP + 45 tRNA(Ala) + 25 tRNA(Arg) + 30 tRNA(Asn) + 29 tRNA(Asp) + 12 tRNA(Cys) + 16 tRNA(Gln) + 30 tRNA(Glu) + 28 tRNA(Gly) + 13 tRNA(His) + 26 tRNA(Ile) + 45 tRNA(Leu) + 31 tRNA(Lys) + 11 tRNA(Met) + 30 tRNA(Phe) + 23 tRNA(Pro) + 38 tRNA(Ser) + 32 tRNA(Thr) + 3 tRNA(Trp) + 20 tRNA(Tyr) + 34 tRNA(Val) + YDR009W_peptide in the cytoplasm. r_YDR009W_peptide_translation, no gene assigned.
- 4206 H2O + 2103 ATP + 2103 GTP + 45 Ala-tRNA(Ala) + 54 Arg-tRNA(Arg) + 84 Asn-tRNA(Asn) + 76 Asp-tRNA(Asp) + 16 Cys-tRNA(Cys) + 41 Gln-tRNA(Gln) + 75 Glu-tRNA(Glu) + 45 Gly-tRNA(Gly) + 38 His-tRNA(His) + 54 Ile-tRNA(Ile) + 85 Leu-tRNA(Leu) + 84 Lys-tRNA(Lys) + 21 Met-tRNA(Met) + 37 Phe-tRNA(Phe) + 44 Pro-tRNA(Pro) + 112 Ser-tRNA(Ser) + 58 Thr-tRNA(Thr) + 8 Trp-tRNA(Trp) + 30 Tyr-tRNA(Tyr) + 44 Val-tRNA(Val) -> 4206 H+ + 4206 phosphate + 2103 ADP + 2103 GDP + 45 tRNA(Ala) + 54 tRNA(Arg) + 84 tRNA(Asn) + 76 tRNA(Asp) + 16 tRNA(Cys) + 41 tRNA(Gln) + 75 tRNA(Glu) + 45 tRNA(Gly) + 38 tRNA(His) + 54 tRNA(Ile) + 85 tRNA(Leu) + 84 tRNA(Lys) + 21 tRNA(Met) + 37 tRNA(Phe) + 44 tRNA(Pro) + 112 tRNA(Ser) + 58 tRNA(Thr) + 8 tRNA(Trp) + 30 tRNA(Tyr) + 44 tRNA(Val) + YDR017C_peptide in the cytoplasm. r_YDR017C_peptide_translation, no gene assigned.
- 1606 H2O + 803 ATP + 803 GTP + 27 Ala-tRNA(Ala) + 14 Arg-tRNA(Arg) + 20 Asn-tRNA(Asn) + 20 Asp-tRNA(Asp) + 3 Cys-tRNA(Cys) + 16 Gln-tRNA(Gln) + 22 Glu-tRNA(Glu) + 33 Gly-tRNA(Gly) + 11 His-tRNA(His) + 20 Ile-tRNA(Ile) + 43 Leu-tRNA(Leu) + 34 Lys-tRNA(Lys) + 9 Met-tRNA(Met) + 17 Phe-tRNA(Phe) + 18 Pro-tRNA(Pro) + 24 Ser-tRNA(Ser) + 23 Thr-tRNA(Thr) + 4 Trp-tRNA(Trp) + 15 Tyr-tRNA(Tyr) + 28 Val-tRNA(Val) -> 1606 H+ + 1606 phosphate + 803 ADP + 803 GDP + 27 tRNA(Ala) + 14 tRNA(Arg) + 20 tRNA(Asn) + 20 tRNA(Asp) + 3 tRNA(Cys) + 16 tRNA(Gln) + 22 tRNA(Glu) + 33 tRNA(Gly) + 11 tRNA(His) + 20 tRNA(Ile) + 43 tRNA(Leu) + 34 tRNA(Lys) + 9 tRNA(Met) + 17 tRNA(Phe) + 18 tRNA(Pro) + 24 tRNA(Ser) + 23 tRNA(Thr) + 4 tRNA(Trp) + 15 tRNA(Tyr) + 28 tRNA(Val) + YDR019C_peptide in the cytoplasm. r_YDR019C_peptide_translation, no gene assigned.
- 934 H2O + 467 ATP + 467 GTP + 12 Ala-tRNA(Ala) + 11 Arg-tRNA(Arg) + 21 Asn-tRNA(Asn) + 22 Asp-tRNA(Asp) + 2 Cys-tRNA(Cys) + 9 Gln-tRNA(Gln) + 16 Glu-tRNA(Glu) + 11 Gly-tRNA(Gly) + 4 His-tRNA(His) + 26 Ile-tRNA(Ile) + 21 Leu-tRNA(Leu) + 15 Lys-tRNA(Lys) + 7 Met-tRNA(Met) + 5 Phe-tRNA(Phe) + 5 Pro-tRNA(Pro) + 12 Ser-tRNA(Ser) + 10 Thr-tRNA(Thr) + Trp-tRNA(Trp) + 11 Tyr-tRNA(Tyr) + 12 Val-tRNA(Val) -> 934 H+ + 934 phosphate + 467 ADP + 467 GDP + 12 tRNA(Ala) + 11 tRNA(Arg) + 21 tRNA(Asn) + 22 tRNA(Asp) + 2 tRNA(Cys) + 9 tRNA(Gln) + 16 tRNA(Glu) + 11 tRNA(Gly) + 4 tRNA(His) + 26 tRNA(Ile) + 21 tRNA(Leu) + 15 tRNA(Lys) + 7 tRNA(Met) + 5 tRNA(Phe) + 5 tRNA(Pro) + 12 tRNA(Ser) + 10 tRNA(Thr) + tRNA(Trp) + 11 tRNA(Tyr) + 12 tRNA(Val) + YDR020C_peptide in the cytoplasm. r_YDR020C_peptide_translation, no gene assigned.
- 1854 H2O + 927 ATP + 927 GTP + 24 Ala-tRNA(Ala) + 17 Arg-tRNA(Arg) + 23 Asn-tRNA(Asn) + 24 Asp-tRNA(Asp) + 8 Cys-tRNA(Cys) + 21 Gln-tRNA(Gln) + 51 Glu-tRNA(Glu) + 26 Gly-tRNA(Gly) + 9 His-tRNA(His) + 26 Ile-tRNA(Ile) + 41 Leu-tRNA(Leu) + 50 Lys-tRNA(Lys) + 7 Met-tRNA(Met) + 20 Phe-tRNA(Phe) + 19 Pro-tRNA(Pro) + 29 Ser-tRNA(Ser) + 13 Thr-tRNA(Thr) + 6 Trp-tRNA(Trp) + 21 Tyr-tRNA(Tyr) + 28 Val-tRNA(Val) -> 1854 H+ + 1854 phosphate + 927 ADP + 927 GDP + 24 tRNA(Ala) + 17 tRNA(Arg) + 23 tRNA(Asn) + 24 tRNA(Asp) + 8 tRNA(Cys) + 21 tRNA(Gln) + 51 tRNA(Glu) + 26 tRNA(Gly) + 9 tRNA(His) + 26 tRNA(Ile) + 41 tRNA(Leu) + 50 tRNA(Lys) + 7 tRNA(Met) + 20 tRNA(Phe) + 19 tRNA(Pro) + 29 tRNA(Ser) + 13 tRNA(Thr) + 6 tRNA(Trp) + 21 tRNA(Tyr) + 28 tRNA(Val) + YDR023W_peptide in the cytoplasm. r_YDR023W_peptide_translation, no gene assigned.
- 1486 H2O + 743 ATP + 743 GTP + 23 Ala-tRNA(Ala) + 20 Arg-tRNA(Arg) + 19 Asn-tRNA(Asn) + 28 Asp-tRNA(Asp) + 8 Cys-tRNA(Cys) + 12 Gln-tRNA(Gln) + 25 Glu-tRNA(Glu) + 33 Gly-tRNA(Gly) + 7 His-tRNA(His) + 29 Ile-tRNA(Ile) + 35 Leu-tRNA(Leu) + 33 Lys-tRNA(Lys) + 9 Met-tRNA(Met) + 12 Phe-tRNA(Phe) + 14 Pro-tRNA(Pro) + 22 Ser-tRNA(Ser) + 17 Thr-tRNA(Thr) + 3 Trp-tRNA(Trp) + 7 Tyr-tRNA(Tyr) + 15 Val-tRNA(Val) -> 1486 H+ + 1486 phosphate + 743 ADP + 743 GDP + 23 tRNA(Ala) + 20 tRNA(Arg) + 19 tRNA(Asn) + 28 tRNA(Asp) + 8 tRNA(Cys) + 12 tRNA(Gln) + 25 tRNA(Glu) + 33 tRNA(Gly) + 7 tRNA(His) + 29 tRNA(Ile) + 35 tRNA(Leu) + 33 tRNA(Lys) + 9 tRNA(Met) + 12 tRNA(Phe) + 14 tRNA(Pro) + 22 tRNA(Ser) + 17 tRNA(Thr) + 3 tRNA(Trp) + 7 tRNA(Tyr) + 15 tRNA(Val) + YDR035W_peptide in the cytoplasm. r_YDR035W_peptide_translation, no gene assigned.
- 2006 H2O + 1003 ATP + 1003 GTP + 34 Ala-tRNA(Ala) + 21 Arg-tRNA(Arg) + 33 Asn-tRNA(Asn) + 21 Asp-tRNA(Asp) + 8 Cys-tRNA(Cys) + 20 Gln-tRNA(Gln) + 31 Glu-tRNA(Glu) + 22 Gly-tRNA(Gly) + 6 His-tRNA(His) + 27 Ile-tRNA(Ile) + 46 Leu-tRNA(Leu) + 36 Lys-tRNA(Lys) + 16 Met-tRNA(Met) + 26 Phe-tRNA(Phe) + 24 Pro-tRNA(Pro) + 40 Ser-tRNA(Ser) + 41 Thr-tRNA(Thr) + 4 Trp-tRNA(Trp) + 17 Tyr-tRNA(Tyr) + 28 Val-tRNA(Val) -> 2006 H+ + 2006 phosphate + 1003 ADP + 1003 GDP + 34 tRNA(Ala) + 21 tRNA(Arg) + 33 tRNA(Asn) + 21 tRNA(Asp) + 8 tRNA(Cys) + 20 tRNA(Gln) + 31 tRNA(Glu) + 22 tRNA(Gly) + 6 tRNA(His) + 27 tRNA(Ile) + 46 tRNA(Leu) + 36 tRNA(Lys) + 16 tRNA(Met) + 26 tRNA(Phe) + 24 tRNA(Pro) + 40 tRNA(Ser) + 41 tRNA(Thr) + 4 tRNA(Trp) + 17 tRNA(Tyr) + 28 tRNA(Val) + YDR036C_peptide in the cytoplasm. r_YDR036C_peptide_translation, no gene assigned.
- 2370 H2O + 1185 ATP + 1185 GTP + 37 Ala-tRNA(Ala) + 35 Arg-tRNA(Arg) + 21 Asn-tRNA(Asn) + 41 Asp-tRNA(Asp) + 9 Cys-tRNA(Cys) + 26 Gln-tRNA(Gln) + 55 Glu-tRNA(Glu) + 33 Gly-tRNA(Gly) + 16 His-tRNA(His) + 28 Ile-tRNA(Ile) + 52 Leu-tRNA(Leu) + 48 Lys-tRNA(Lys) + 21 Met-tRNA(Met) + 30 Phe-tRNA(Phe) + 33 Pro-tRNA(Pro) + 23 Ser-tRNA(Ser) + 29 Thr-tRNA(Thr) + 2 Trp-tRNA(Trp) + 20 Tyr-tRNA(Tyr) + 33 Val-tRNA(Val) -> 2370 H+ + 2370 phosphate + 1185 ADP + 1185 GDP + 37 tRNA(Ala) + 35 tRNA(Arg) + 21 tRNA(Asn) + 41 tRNA(Asp) + 9 tRNA(Cys) + 26 tRNA(Gln) + 55 tRNA(Glu) + 33 tRNA(Gly) + 16 tRNA(His) + 28 tRNA(Ile) + 52 tRNA(Leu) + 48 tRNA(Lys) + 21 tRNA(Met) + 30 tRNA(Phe) + 33 tRNA(Pro) + 23 tRNA(Ser) + 29 tRNA(Thr) + 2 tRNA(Trp) + 20 tRNA(Tyr) + 33 tRNA(Val) + YDR037W_peptide in the cytoplasm. r_YDR037W_peptide_translation, no gene assigned.
- 4370 H2O + 2185 ATP + 2185 GTP + 80 Ala-tRNA(Ala) + 41 Arg-tRNA(Arg) + 60 Asn-tRNA(Asn) + 70 Asp-tRNA(Asp) + 16 Cys-tRNA(Cys) + 28 Gln-tRNA(Gln) + 61 Glu-tRNA(Glu) + 72 Gly-tRNA(Gly) + 20 His-tRNA(His) + 81 Ile-tRNA(Ile) + 90 Leu-tRNA(Leu) + 63 Lys-tRNA(Lys) + 30 Met-tRNA(Met) + 52 Phe-tRNA(Phe) + 37 Pro-tRNA(Pro) + 94 Ser-tRNA(Ser) + 69 Thr-tRNA(Thr) + 16 Trp-tRNA(Trp) + 25 Tyr-tRNA(Tyr) + 87 Val-tRNA(Val) -> 4370 H+ + 4370 phosphate + 2185 ADP + 2185 GDP + 80 tRNA(Ala) + 41 tRNA(Arg) + 60 tRNA(Asn) + 70 tRNA(Asp) + 16 tRNA(Cys) + 28 tRNA(Gln) + 61 tRNA(Glu) + 72 tRNA(Gly) + 20 tRNA(His) + 81 tRNA(Ile) + 90 tRNA(Leu) + 63 tRNA(Lys) + 30 tRNA(Met) + 52 tRNA(Phe) + 37 tRNA(Pro) + 94 tRNA(Ser) + 69 tRNA(Thr) + 16 tRNA(Trp) + 25 tRNA(Tyr) + 87 tRNA(Val) + YDR038C_peptide in the cytoplasm. r_YDR038C_peptide_translation, no gene assigned.
- 4370 H2O + 2185 ATP + 2185 GTP + 80 Ala-tRNA(Ala) + 41 Arg-tRNA(Arg) + 61 Asn-tRNA(Asn) + 70 Asp-tRNA(Asp) + 16 Cys-tRNA(Cys) + 28 Gln-tRNA(Gln) + 61 Glu-tRNA(Glu) + 73 Gly-tRNA(Gly) + 20 His-tRNA(His) + 82 Ile-tRNA(Ile) + 89 Leu-tRNA(Leu) + 63 Lys-tRNA(Lys) + 30 Met-tRNA(Met) + 52 Phe-tRNA(Phe) + 38 Pro-tRNA(Pro) + 90 Ser-tRNA(Ser) + 70 Thr-tRNA(Thr) + 16 Trp-tRNA(Trp) + 25 Tyr-tRNA(Tyr) + 87 Val-tRNA(Val) -> 4370 H+ + 4370 phosphate + 2185 ADP + 2185 GDP + 80 tRNA(Ala) + 41 tRNA(Arg) + 61 tRNA(Asn) + 70 tRNA(Asp) + 16 tRNA(Cys) + 28 tRNA(Gln) + 61 tRNA(Glu) + 73 tRNA(Gly) + 20 tRNA(His) + 82 tRNA(Ile) + 89 tRNA(Leu) + 63 tRNA(Lys) + 30 tRNA(Met) + 52 tRNA(Phe) + 38 tRNA(Pro) + 90 tRNA(Ser) + 70 tRNA(Thr) + 16 tRNA(Trp) + 25 tRNA(Tyr) + 87 tRNA(Val) + YDR039C_peptide in the cytoplasm. r_YDR039C_peptide_translation, no gene assigned.
- 4370 H2O + 2185 ATP + 2185 GTP + 79 Ala-tRNA(Ala) + 39 Arg-tRNA(Arg) + 61 Asn-tRNA(Asn) + 70 Asp-tRNA(Asp) + 16 Cys-tRNA(Cys) + 28 Gln-tRNA(Gln) + 60 Glu-tRNA(Glu) + 74 Gly-tRNA(Gly) + 22 His-tRNA(His) + 83 Ile-tRNA(Ile) + 89 Leu-tRNA(Leu) + 63 Lys-tRNA(Lys) + 31 Met-tRNA(Met) + 53 Phe-tRNA(Phe) + 38 Pro-tRNA(Pro) + 88 Ser-tRNA(Ser) + 72 Thr-tRNA(Thr) + 16 Trp-tRNA(Trp) + 25 Tyr-tRNA(Tyr) + 85 Val-tRNA(Val) -> 4370 H+ + 4370 phosphate + 2185 ADP + 2185 GDP + 79 tRNA(Ala) + 39 tRNA(Arg) + 61 tRNA(Asn) + 70 tRNA(Asp) + 16 tRNA(Cys) + 28 tRNA(Gln) + 60 tRNA(Glu) + 74 tRNA(Gly) + 22 tRNA(His) + 83 tRNA(Ile) + 89 tRNA(Leu) + 63 tRNA(Lys) + 31 tRNA(Met) + 53 tRNA(Phe) + 38 tRNA(Pro) + 88 tRNA(Ser) + 72 tRNA(Thr) + 16 tRNA(Trp) + 25 tRNA(Tyr) + 85 tRNA(Val) + YDR040C_peptide in the cytoplasm. r_YDR040C_peptide_translation, no gene assigned.
- 1318 H2O + 659 ATP + 659 GTP + 18 Ala-tRNA(Ala) + 21 Arg-tRNA(Arg) + 9 Asn-tRNA(Asn) + 23 Asp-tRNA(Asp) + 3 Cys-tRNA(Cys) + 16 Gln-tRNA(Gln) + 21 Glu-tRNA(Glu) + 26 Gly-tRNA(Gly) + 12 His-tRNA(His) + 14 Ile-tRNA(Ile) + 25 Leu-tRNA(Leu) + 19 Lys-tRNA(Lys) + 9 Met-tRNA(Met) + 15 Phe-tRNA(Phe) + 22 Pro-tRNA(Pro) + 13 Ser-tRNA(Ser) + 24 Thr-tRNA(Thr) + 8 Trp-tRNA(Trp) + 14 Tyr-tRNA(Tyr) + 17 Val-tRNA(Val) -> 1318 H+ + 1318 phosphate + 659 ADP + 659 GDP + 18 tRNA(Ala) + 21 tRNA(Arg) + 9 tRNA(Asn) + 23 tRNA(Asp) + 3 tRNA(Cys) + 16 tRNA(Gln) + 21 tRNA(Glu) + 26 tRNA(Gly) + 12 tRNA(His) + 14 tRNA(Ile) + 25 tRNA(Leu) + 19 tRNA(Lys) + 9 tRNA(Met) + 15 tRNA(Phe) + 22 tRNA(Pro) + 13 tRNA(Ser) + 24 tRNA(Thr) + 8 tRNA(Trp) + 14 tRNA(Tyr) + 17 tRNA(Val) + YDR044W_peptide in the cytoplasm. r_YDR044W_peptide_translation, no gene assigned.
- 2422 H2O + 1211 ATP + 1211 GTP + 45 Ala-tRNA(Ala) + 25 Arg-tRNA(Arg) + 29 Asn-tRNA(Asn) + 20 Asp-tRNA(Asp) + 9 Cys-tRNA(Cys) + 13 Gln-tRNA(Gln) + 29 Glu-tRNA(Glu) + 48 Gly-tRNA(Gly) + 11 His-tRNA(His) + 44 Ile-tRNA(Ile) + 52 Leu-tRNA(Leu) + 28 Lys-tRNA(Lys) + 22 Met-tRNA(Met) + 43 Phe-tRNA(Phe) + 20 Pro-tRNA(Pro) + 53 Ser-tRNA(Ser) + 27 Thr-tRNA(Thr) + 10 Trp-tRNA(Trp) + 27 Tyr-tRNA(Tyr) + 50 Val-tRNA(Val) -> 2422 H+ + 2422 phosphate + 1211 ADP + 1211 GDP + 45 tRNA(Ala) + 25 tRNA(Arg) + 29 tRNA(Asn) + 20 tRNA(Asp) + 9 tRNA(Cys) + 13 tRNA(Gln) + 29 tRNA(Glu) + 48 tRNA(Gly) + 11 tRNA(His) + 44 tRNA(Ile) + 52 tRNA(Leu) + 28 tRNA(Lys) + 22 tRNA(Met) + 43 tRNA(Phe) + 20 tRNA(Pro) + 53 tRNA(Ser) + 27 tRNA(Thr) + 10 tRNA(Trp) + 27 tRNA(Tyr) + 50 tRNA(Val) + YDR046C_peptide in the cytoplasm. r_YDR046C_peptide_translation, no gene assigned.
- 1454 H2O + 727 ATP + 727 GTP + 20 Ala-tRNA(Ala) + 21 Arg-tRNA(Arg) + 10 Asn-tRNA(Asn) + 20 Asp-tRNA(Asp) + 6 Cys-tRNA(Cys) + 16 Gln-tRNA(Gln) + 26 Glu-tRNA(Glu) + 29 Gly-tRNA(Gly) + 6 His-tRNA(His) + 25 Ile-tRNA(Ile) + 31 Leu-tRNA(Leu) + 24 Lys-tRNA(Lys) + 15 Met-tRNA(Met) + 21 Phe-tRNA(Phe) + 21 Pro-tRNA(Pro) + 16 Ser-tRNA(Ser) + 11 Thr-tRNA(Thr) + 8 Trp-tRNA(Trp) + 10 Tyr-tRNA(Tyr) + 27 Val-tRNA(Val) -> 1454 H+ + 1454 phosphate + 727 ADP + 727 GDP + 20 tRNA(Ala) + 21 tRNA(Arg) + 10 tRNA(Asn) + 20 tRNA(Asp) + 6 tRNA(Cys) + 16 tRNA(Gln) + 26 tRNA(Glu) + 29 tRNA(Gly) + 6 tRNA(His) + 25 tRNA(Ile) + 31 tRNA(Leu) + 24 tRNA(Lys) + 15 tRNA(Met) + 21 tRNA(Phe) + 21 tRNA(Pro) + 16 tRNA(Ser) + 11 tRNA(Thr) + 8 tRNA(Trp) + 10 tRNA(Tyr) + 27 tRNA(Val) + YDR047W_peptide in the cytoplasm. r_YDR047W_peptide_translation, no gene assigned.
- 998 H2O + 499 ATP + 499 GTP + 25 Ala-tRNA(Ala) + 8 Arg-tRNA(Arg) + 12 Asn-tRNA(Asn) + 15 Asp-tRNA(Asp) + 2 Cys-tRNA(Cys) + 7 Gln-tRNA(Gln) + 17 Glu-tRNA(Glu) + 22 Gly-tRNA(Gly) + 3 His-tRNA(His) + 15 Ile-tRNA(Ile) + 19 Leu-tRNA(Leu) + 21 Lys-tRNA(Lys) + 2 Met-tRNA(Met) + 11 Phe-tRNA(Phe) + 7 Pro-tRNA(Pro) + 16 Ser-tRNA(Ser) + 12 Thr-tRNA(Thr) + 3 Trp-tRNA(Trp) + 6 Tyr-tRNA(Tyr) + 26 Val-tRNA(Val) -> 998 H+ + 998 phosphate + 499 ADP + 499 GDP + 25 tRNA(Ala) + 8 tRNA(Arg) + 12 tRNA(Asn) + 15 tRNA(Asp) + 2 tRNA(Cys) + 7 tRNA(Gln) + 17 tRNA(Glu) + 22 tRNA(Gly) + 3 tRNA(His) + 15 tRNA(Ile) + 19 tRNA(Leu) + 21 tRNA(Lys) + 2 tRNA(Met) + 11 tRNA(Phe) + 7 tRNA(Pro) + 16 tRNA(Ser) + 12 tRNA(Thr) + 3 tRNA(Trp) + 6 tRNA(Tyr) + 26 tRNA(Val) + YDR050C_peptide in the cytoplasm. r_YDR050C_peptide_translation, no gene assigned.
- 1342 H2O + 671 ATP + 671 GTP + 10 Ala-tRNA(Ala) + 30 Arg-tRNA(Arg) + 21 Asn-tRNA(Asn) + 23 Asp-tRNA(Asp) + 5 Cys-tRNA(Cys) + 10 Gln-tRNA(Gln) + 27 Glu-tRNA(Glu) + 20 Gly-tRNA(Gly) + 12 His-tRNA(His) + 16 Ile-tRNA(Ile) + 24 Leu-tRNA(Leu) + 19 Lys-tRNA(Lys) + 8 Met-tRNA(Met) + 16 Phe-tRNA(Phe) + 12 Pro-tRNA(Pro) + 19 Ser-tRNA(Ser) + 18 Thr-tRNA(Thr) + 4 Trp-tRNA(Trp) + 15 Tyr-tRNA(Tyr) + 26 Val-tRNA(Val) -> 1342 H+ + 1342 phosphate + 671 ADP + 671 GDP + 10 tRNA(Ala) + 30 tRNA(Arg) + 21 tRNA(Asn) + 23 tRNA(Asp) + 5 tRNA(Cys) + 10 tRNA(Gln) + 27 tRNA(Glu) + 20 tRNA(Gly) + 12 tRNA(His) + 16 tRNA(Ile) + 24 tRNA(Leu) + 19 tRNA(Lys) + 8 tRNA(Met) + 16 tRNA(Phe) + 12 tRNA(Pro) + 19 tRNA(Ser) + 18 tRNA(Thr) + 4 tRNA(Trp) + 15 tRNA(Tyr) + 26 tRNA(Val) + YDR051C_peptide in the cytoplasm. r_YDR051C_peptide_translation, no gene assigned.
- 1310 H2O + 655 ATP + 655 GTP + 10 Ala-tRNA(Ala) + 10 Arg-tRNA(Arg) + 24 Asn-tRNA(Asn) + 24 Asp-tRNA(Asp) + 8 Cys-tRNA(Cys) + 7 Gln-tRNA(Gln) + 13 Glu-tRNA(Glu) + 16 Gly-tRNA(Gly) + 7 His-tRNA(His) + 25 Ile-tRNA(Ile) + 29 Leu-tRNA(Leu) + 32 Lys-tRNA(Lys) + 9 Met-tRNA(Met) + 16 Phe-tRNA(Phe) + 13 Pro-tRNA(Pro) + 24 Ser-tRNA(Ser) + 18 Thr-tRNA(Thr) + 6 Trp-tRNA(Trp) + 15 Tyr-tRNA(Tyr) + 21 Val-tRNA(Val) -> 1310 H+ + 1310 phosphate + 655 ADP + 655 GDP + 10 tRNA(Ala) + 10 tRNA(Arg) + 24 tRNA(Asn) + 24 tRNA(Asp) + 8 tRNA(Cys) + 7 tRNA(Gln) + 13 tRNA(Glu) + 16 tRNA(Gly) + 7 tRNA(His) + 25 tRNA(Ile) + 29 tRNA(Leu) + 32 tRNA(Lys) + 9 tRNA(Met) + 16 tRNA(Phe) + 13 tRNA(Pro) + 24 tRNA(Ser) + 18 tRNA(Thr) + 6 tRNA(Trp) + 15 tRNA(Tyr) + 21 tRNA(Val) + YDR058C_peptide in the cytoplasm. r_YDR058C_peptide_translation, no gene assigned.
- 2250 H2O + 1125 ATP + 1125 GTP + 31 Ala-tRNA(Ala) + 34 Arg-tRNA(Arg) + 19 Asn-tRNA(Asn) + 33 Asp-tRNA(Asp) + 14 Cys-tRNA(Cys) + 17 Gln-tRNA(Gln) + 29 Glu-tRNA(Glu) + 41 Gly-tRNA(Gly) + 12 His-tRNA(His) + 39 Ile-tRNA(Ile) + 58 Leu-tRNA(Leu) + 33 Lys-tRNA(Lys) + 15 Met-tRNA(Met) + 24 Phe-tRNA(Phe) + 30 Pro-tRNA(Pro) + 40 Ser-tRNA(Ser) + 29 Thr-tRNA(Thr) + 4 Trp-tRNA(Trp) + 26 Tyr-tRNA(Tyr) + 34 Val-tRNA(Val) -> 2250 H+ + 2250 phosphate + 1125 ADP + 1125 GDP + 31 tRNA(Ala) + 34 tRNA(Arg) + 19 tRNA(Asn) + 33 tRNA(Asp) + 14 tRNA(Cys) + 17 tRNA(Gln) + 29 tRNA(Glu) + 41 tRNA(Gly) + 12 tRNA(His) + 39 tRNA(Ile) + 58 tRNA(Leu) + 33 tRNA(Lys) + 15 tRNA(Met) + 24 tRNA(Phe) + 30 tRNA(Pro) + 40 tRNA(Ser) + 29 tRNA(Thr) + 4 tRNA(Trp) + 26 tRNA(Tyr) + 34 tRNA(Val) + YDR062W_peptide in the cytoplasm. r_YDR062W_peptide_translation, no gene assigned.
- 770 H2O + 385 ATP + 385 GTP + 7 Ala-tRNA(Ala) + 6 Arg-tRNA(Arg) + 11 Asn-tRNA(Asn) + 5 Asp-tRNA(Asp) + 2 Cys-tRNA(Cys) + 7 Gln-tRNA(Gln) + 23 Glu-tRNA(Glu) + 9 Gly-tRNA(Gly) + 6 His-tRNA(His) + 26 Ile-tRNA(Ile) + 19 Leu-tRNA(Leu) + 16 Lys-tRNA(Lys) + 6 Met-tRNA(Met) + 6 Phe-tRNA(Phe) + 9 Pro-tRNA(Pro) + 13 Ser-tRNA(Ser) + 7 Thr-tRNA(Thr) + Trp-tRNA(Trp) + 6 Tyr-tRNA(Tyr) + 7 Val-tRNA(Val) -> 770 H+ + 770 phosphate + 385 ADP + 385 GDP + 7 tRNA(Ala) + 6 tRNA(Arg) + 11 tRNA(Asn) + 5 tRNA(Asp) + 2 tRNA(Cys) + 7 tRNA(Gln) + 23 tRNA(Glu) + 9 tRNA(Gly) + 6 tRNA(His) + 26 tRNA(Ile) + 19 tRNA(Leu) + 16 tRNA(Lys) + 6 tRNA(Met) + 6 tRNA(Phe) + 9 tRNA(Pro) + 13 tRNA(Ser) + 7 tRNA(Thr) + tRNA(Trp) + 6 tRNA(Tyr) + 7 tRNA(Val) + YDR071C_peptide in the cytoplasm. r_YDR071C_peptide_translation, no gene assigned.
- 2114 H2O + 1057 ATP + 1057 GTP + 29 Ala-tRNA(Ala) + 18 Arg-tRNA(Arg) + 31 Asn-tRNA(Asn) + 25 Asp-tRNA(Asp) + 5 Cys-tRNA(Cys) + 13 Gln-tRNA(Gln) + 16 Glu-tRNA(Glu) + 26 Gly-tRNA(Gly) + 19 His-tRNA(His) + 42 Ile-tRNA(Ile) + 54 Leu-tRNA(Leu) + 24 Lys-tRNA(Lys) + 12 Met-tRNA(Met) + 56 Phe-tRNA(Phe) + 27 Pro-tRNA(Pro) + 41 Ser-tRNA(Ser) + 29 Thr-tRNA(Thr) + 14 Trp-tRNA(Trp) + 19 Tyr-tRNA(Tyr) + 28 Val-tRNA(Val) -> 2114 H+ + 2114 phosphate + 1057 ADP + 1057 GDP + 29 tRNA(Ala) + 18 tRNA(Arg) + 31 tRNA(Asn) + 25 tRNA(Asp) + 5 tRNA(Cys) + 13 tRNA(Gln) + 16 tRNA(Glu) + 26 tRNA(Gly) + 19 tRNA(His) + 42 tRNA(Ile) + 54 tRNA(Leu) + 24 tRNA(Lys) + 12 tRNA(Met) + 56 tRNA(Phe) + 27 tRNA(Pro) + 41 tRNA(Ser) + 29 tRNA(Thr) + 14 tRNA(Trp) + 19 tRNA(Tyr) + 28 tRNA(Val) + YDR072C_peptide in the cytoplasm. r_YDR072C_peptide_translation, no gene assigned.
- 3590 H2O + 1795 ATP + 1795 GTP + 44 Ala-tRNA(Ala) + 43 Arg-tRNA(Arg) + 50 Asn-tRNA(Asn) + 59 Asp-tRNA(Asp) + 11 Cys-tRNA(Cys) + 45 Gln-tRNA(Gln) + 53 Glu-tRNA(Glu) + 41 Gly-tRNA(Gly) + 18 His-tRNA(His) + 44 Ile-tRNA(Ile) + 88 Leu-tRNA(Leu) + 74 Lys-tRNA(Lys) + 19 Met-tRNA(Met) + 33 Phe-tRNA(Phe) + 37 Pro-tRNA(Pro) + 67 Ser-tRNA(Ser) + 54 Thr-tRNA(Thr) + 21 Trp-tRNA(Trp) + 33 Tyr-tRNA(Tyr) + 63 Val-tRNA(Val) -> 3590 H+ + 3590 phosphate + 1795 ADP + 1795 GDP + 44 tRNA(Ala) + 43 tRNA(Arg) + 50 tRNA(Asn) + 59 tRNA(Asp) + 11 tRNA(Cys) + 45 tRNA(Gln) + 53 tRNA(Glu) + 41 tRNA(Gly) + 18 tRNA(His) + 44 tRNA(Ile) + 88 tRNA(Leu) + 74 tRNA(Lys) + 19 tRNA(Met) + 33 tRNA(Phe) + 37 tRNA(Pro) + 67 tRNA(Ser) + 54 tRNA(Thr) + 21 tRNA(Trp) + 33 tRNA(Tyr) + 63 tRNA(Val) + YDR074W_peptide in the cytoplasm. r_YDR074W_peptide_translation, no gene assigned.
- 6454 H2O + 3227 ATP + 3227 GTP + 88 Ala-tRNA(Ala) + 95 Arg-tRNA(Arg) + 93 Asn-tRNA(Asn) + 107 Asp-tRNA(Asp) + 27 Cys-tRNA(Cys) + 51 Gln-tRNA(Gln) + 106 Glu-tRNA(Glu) + 98 Gly-tRNA(Gly) + 23 His-tRNA(His) + 98 Ile-tRNA(Ile) + 153 Leu-tRNA(Leu) + 99 Lys-tRNA(Lys) + 31 Met-tRNA(Met) + 79 Phe-tRNA(Phe) + 57 Pro-tRNA(Pro) + 122 Ser-tRNA(Ser) + 94 Thr-tRNA(Thr) + 21 Trp-tRNA(Trp) + 57 Tyr-tRNA(Tyr) + 114 Val-tRNA(Val) -> 6454 H+ + 6454 phosphate + 3227 ADP + 3227 GDP + 88 tRNA(Ala) + 95 tRNA(Arg) + 93 tRNA(Asn) + 107 tRNA(Asp) + 27 tRNA(Cys) + 51 tRNA(Gln) + 106 tRNA(Glu) + 98 tRNA(Gly) + 23 tRNA(His) + 98 tRNA(Ile) + 153 tRNA(Leu) + 99 tRNA(Lys) + 31 tRNA(Met) + 79 tRNA(Phe) + 57 tRNA(Pro) + 122 tRNA(Ser) + 94 tRNA(Thr) + 21 tRNA(Trp) + 57 tRNA(Tyr) + 114 tRNA(Val) + YDR093W_peptide in the cytoplasm. r_YDR093W_peptide_translation, no gene assigned.
- 1006 H2O + 503 ATP + 503 GTP + 13 Ala-tRNA(Ala) + 6 Arg-tRNA(Arg) + 15 Asn-tRNA(Asn) + 16 Asp-tRNA(Asp) + 3 Cys-tRNA(Cys) + 12 Gln-tRNA(Gln) + 31 Glu-tRNA(Glu) + 12 Gly-tRNA(Gly) + 6 His-tRNA(His) + 17 Ile-tRNA(Ile) + 22 Leu-tRNA(Leu) + 13 Lys-tRNA(Lys) + 5 Met-tRNA(Met) + 15 Phe-tRNA(Phe) + 11 Pro-tRNA(Pro) + 23 Ser-tRNA(Ser) + 11 Thr-tRNA(Thr) + 2 Trp-tRNA(Trp) + 5 Tyr-tRNA(Tyr) + 13 Val-tRNA(Val) -> 1006 H+ + 1006 phosphate + 503 ADP + 503 GDP + 13 tRNA(Ala) + 6 tRNA(Arg) + 15 tRNA(Asn) + 16 tRNA(Asp) + 3 tRNA(Cys) + 12 tRNA(Gln) + 31 tRNA(Glu) + 12 tRNA(Gly) + 6 tRNA(His) + 17 tRNA(Ile) + 22 tRNA(Leu) + 13 tRNA(Lys) + 5 tRNA(Met) + 15 tRNA(Phe) + 11 tRNA(Pro) + 23 tRNA(Ser) + 11 tRNA(Thr) + 2 tRNA(Trp) + 5 tRNA(Tyr) + 13 tRNA(Val) + YDR098C_peptide in the cytoplasm. r_YDR098C_peptide_translation, no gene assigned.
- 1898 H2O + 949 ATP + 949 GTP + 36 Ala-tRNA(Ala) + 12 Arg-tRNA(Arg) + 23 Asn-tRNA(Asn) + 17 Asp-tRNA(Asp) + 13 Cys-tRNA(Cys) + 14 Gln-tRNA(Gln) + 16 Glu-tRNA(Glu) + 31 Gly-tRNA(Gly) + 6 His-tRNA(His) + 32 Ile-tRNA(Ile) + 50 Leu-tRNA(Leu) + 13 Lys-tRNA(Lys) + 14 Met-tRNA(Met) + 25 Phe-tRNA(Phe) + 13 Pro-tRNA(Pro) + 47 Ser-tRNA(Ser) + 39 Thr-tRNA(Thr) + 13 Trp-tRNA(Trp) + 22 Tyr-tRNA(Tyr) + 38 Val-tRNA(Val) -> 1898 H+ + 1898 phosphate + 949 ADP + 949 GDP + 36 tRNA(Ala) + 12 tRNA(Arg) + 23 tRNA(Asn) + 17 tRNA(Asp) + 13 tRNA(Cys) + 14 tRNA(Gln) + 16 tRNA(Glu) + 31 tRNA(Gly) + 6 tRNA(His) + 32 tRNA(Ile) + 50 tRNA(Leu) + 13 tRNA(Lys) + 14 tRNA(Met) + 25 tRNA(Phe) + 13 tRNA(Pro) + 47 tRNA(Ser) + 39 tRNA(Thr) + 13 tRNA(Trp) + 22 tRNA(Tyr) + 38 tRNA(Val) + YDR105C_peptide in the cytoplasm. r_YDR105C_peptide_translation, no gene assigned.
- 2034 H2O + 1017 ATP + 1017 GTP + 32 Ala-tRNA(Ala) + 23 Arg-tRNA(Arg) + 18 Asn-tRNA(Asn) + 29 Asp-tRNA(Asp) + 8 Cys-tRNA(Cys) + 26 Gln-tRNA(Gln) + 37 Glu-tRNA(Glu) + 35 Gly-tRNA(Gly) + 10 His-tRNA(His) + 36 Ile-tRNA(Ile) + 52 Leu-tRNA(Leu) + 32 Lys-tRNA(Lys) + 10 Met-tRNA(Met) + 22 Phe-tRNA(Phe) + 28 Pro-tRNA(Pro) + 32 Ser-tRNA(Ser) + 31 Thr-tRNA(Thr) + 3 Trp-tRNA(Trp) + 18 Tyr-tRNA(Tyr) + 26 Val-tRNA(Val) -> 2034 H+ + 2034 phosphate + 1017 ADP + 1017 GDP + 32 tRNA(Ala) + 23 tRNA(Arg) + 18 tRNA(Asn) + 29 tRNA(Asp) + 8 tRNA(Cys) + 26 tRNA(Gln) + 37 tRNA(Glu) + 35 tRNA(Gly) + 10 tRNA(His) + 36 tRNA(Ile) + 52 tRNA(Leu) + 32 tRNA(Lys) + 10 tRNA(Met) + 22 tRNA(Phe) + 28 tRNA(Pro) + 32 tRNA(Ser) + 31 tRNA(Thr) + 3 tRNA(Trp) + 18 tRNA(Tyr) + 26 tRNA(Val) + YDR111C_peptide in the cytoplasm. r_YDR111C_peptide_translation, no gene assigned.
- 6358 H2O + 3179 ATP + 3179 GTP + 113 Ala-tRNA(Ala) + 53 Arg-tRNA(Arg) + 71 Asn-tRNA(Asn) + 81 Asp-tRNA(Asp) + 23 Cys-tRNA(Cys) + 44 Gln-tRNA(Gln) + 110 Glu-tRNA(Glu) + 113 Gly-tRNA(Gly) + 38 His-tRNA(His) + 106 Ile-tRNA(Ile) + 146 Leu-tRNA(Leu) + 112 Lys-tRNA(Lys) + 32 Met-tRNA(Met) + 61 Phe-tRNA(Phe) + 69 Pro-tRNA(Pro) + 116 Ser-tRNA(Ser) + 108 Thr-tRNA(Thr) + 17 Trp-tRNA(Trp) + 45 Tyr-tRNA(Tyr) + 131 Val-tRNA(Val) -> 6358 H+ + 6358 phosphate + 3179 ADP + 3179 GDP + 113 tRNA(Ala) + 53 tRNA(Arg) + 71 tRNA(Asn) + 81 tRNA(Asp) + 23 tRNA(Cys) + 44 tRNA(Gln) + 110 tRNA(Glu) + 113 tRNA(Gly) + 38 tRNA(His) + 106 tRNA(Ile) + 146 tRNA(Leu) + 112 tRNA(Lys) + 32 tRNA(Met) + 61 tRNA(Phe) + 69 tRNA(Pro) + 116 tRNA(Ser) + 108 tRNA(Thr) + 17 tRNA(Trp) + 45 tRNA(Tyr) + 131 tRNA(Val) + YDR127W_peptide in the cytoplasm. r_YDR127W_peptide_translation, no gene assigned.
- 6066 H2O + 3033 ATP + 3033 GTP + 99 Ala-tRNA(Ala) + 68 Arg-tRNA(Arg) + 86 Asn-tRNA(Asn) + 65 Asp-tRNA(Asp) + 20 Cys-tRNA(Cys) + 56 Gln-tRNA(Gln) + 78 Glu-tRNA(Glu) + 84 Gly-tRNA(Gly) + 29 His-tRNA(His) + 124 Ile-tRNA(Ile) + 184 Leu-tRNA(Leu) + 88 Lys-tRNA(Lys) + 35 Met-tRNA(Met) + 78 Phe-tRNA(Phe) + 44 Pro-tRNA(Pro) + 116 Ser-tRNA(Ser) + 86 Thr-tRNA(Thr) + 24 Trp-tRNA(Trp) + 53 Tyr-tRNA(Tyr) + 99 Val-tRNA(Val) -> 6066 H+ + 6066 phosphate + 3033 ADP + 3033 GDP + 99 tRNA(Ala) + 68 tRNA(Arg) + 86 tRNA(Asn) + 65 tRNA(Asp) + 20 tRNA(Cys) + 56 tRNA(Gln) + 78 tRNA(Glu) + 84 tRNA(Gly) + 29 tRNA(His) + 124 tRNA(Ile) + 184 tRNA(Leu) + 88 tRNA(Lys) + 35 tRNA(Met) + 78 tRNA(Phe) + 44 tRNA(Pro) + 116 tRNA(Ser) + 86 tRNA(Thr) + 24 tRNA(Trp) + 53 tRNA(Tyr) + 99 tRNA(Val) + YDR135C_peptide in the cytoplasm. r_YDR135C_peptide_translation, no gene assigned.
- 2142 H2O + 1071 ATP + 1071 GTP + 16 Ala-tRNA(Ala) + 17 Arg-tRNA(Arg) + 34 Asn-tRNA(Asn) + 42 Asp-tRNA(Asp) + 11 Cys-tRNA(Cys) + 17 Gln-tRNA(Gln) + 34 Glu-tRNA(Glu) + 24 Gly-tRNA(Gly) + 14 His-tRNA(His) + 38 Ile-tRNA(Ile) + 55 Leu-tRNA(Leu) + 45 Lys-tRNA(Lys) + 13 Met-tRNA(Met) + 24 Phe-tRNA(Phe) + 21 Pro-tRNA(Pro) + 47 Ser-tRNA(Ser) + 29 Thr-tRNA(Thr) + 12 Trp-tRNA(Trp) + 20 Tyr-tRNA(Tyr) + 22 Val-tRNA(Val) -> 2142 H+ + 2142 phosphate + 1071 ADP + 1071 GDP + 16 tRNA(Ala) + 17 tRNA(Arg) + 34 tRNA(Asn) + 42 tRNA(Asp) + 11 tRNA(Cys) + 17 tRNA(Gln) + 34 tRNA(Glu) + 24 tRNA(Gly) + 14 tRNA(His) + 38 tRNA(Ile) + 55 tRNA(Leu) + 45 tRNA(Lys) + 13 tRNA(Met) + 24 tRNA(Phe) + 21 tRNA(Pro) + 47 tRNA(Ser) + 29 tRNA(Thr) + 12 tRNA(Trp) + 20 tRNA(Tyr) + 22 tRNA(Val) + YDR147W_peptide in the cytoplasm. r_YDR147W_peptide_translation, no gene assigned.
- 1858 H2O + 929 ATP + 929 GTP + 43 Ala-tRNA(Ala) + 22 Arg-tRNA(Arg) + 18 Asn-tRNA(Asn) + 18 Asp-tRNA(Asp) + Cys-tRNA(Cys) + 10 Gln-tRNA(Gln) + 42 Glu-tRNA(Glu) + 27 Gly-tRNA(Gly) + 4 His-tRNA(His) + 22 Ile-tRNA(Ile) + 35 Leu-tRNA(Leu) + 43 Lys-tRNA(Lys) + 14 Met-tRNA(Met) + 15 Phe-tRNA(Phe) + 26 Pro-tRNA(Pro) + 39 Ser-tRNA(Ser) + 39 Thr-tRNA(Thr) + Trp-tRNA(Trp) + 8 Tyr-tRNA(Tyr) + 37 Val-tRNA(Val) -> 1858 H+ + 1858 phosphate + 929 ADP + 929 GDP + 43 tRNA(Ala) + 22 tRNA(Arg) + 18 tRNA(Asn) + 18 tRNA(Asp) + tRNA(Cys) + 10 tRNA(Gln) + 42 tRNA(Glu) + 27 tRNA(Gly) + 4 tRNA(His) + 22 tRNA(Ile) + 35 tRNA(Leu) + 43 tRNA(Lys) + 14 tRNA(Met) + 15 tRNA(Phe) + 26 tRNA(Pro) + 39 tRNA(Ser) + 39 tRNA(Thr) + tRNA(Trp) + 8 tRNA(Tyr) + 37 tRNA(Val) + YDR148C_peptide in the cytoplasm. r_YDR148C_peptide_translation, no gene assigned.
- 1466 H2O + 733 ATP + 733 GTP + 33 Ala-tRNA(Ala) + 15 Arg-tRNA(Arg) + 12 Asn-tRNA(Asn) + 21 Asp-tRNA(Asp) + 9 Cys-tRNA(Cys) + 11 Gln-tRNA(Gln) + 24 Glu-tRNA(Glu) + 28 Gly-tRNA(Gly) + 8 His-tRNA(His) + 31 Ile-tRNA(Ile) + 34 Leu-tRNA(Leu) + 27 Lys-tRNA(Lys) + 5 Met-tRNA(Met) + 11 Phe-tRNA(Phe) + 22 Pro-tRNA(Pro) + 22 Ser-tRNA(Ser) + 16 Thr-tRNA(Thr) + 2 Trp-tRNA(Trp) + 7 Tyr-tRNA(Tyr) + 28 Val-tRNA(Val) -> 1466 H+ + 1466 phosphate + 733 ADP + 733 GDP + 33 tRNA(Ala) + 15 tRNA(Arg) + 12 tRNA(Asn) + 21 tRNA(Asp) + 9 tRNA(Cys) + 11 tRNA(Gln) + 24 tRNA(Glu) + 28 tRNA(Gly) + 8 tRNA(His) + 31 tRNA(Ile) + 34 tRNA(Leu) + 27 tRNA(Lys) + 5 tRNA(Met) + 11 tRNA(Phe) + 22 tRNA(Pro) + 22 tRNA(Ser) + 16 tRNA(Thr) + 2 tRNA(Trp) + 7 tRNA(Tyr) + 28 tRNA(Val) + YDR158W_peptide in the cytoplasm. r_YDR158W_peptide_translation, no gene assigned.
- 1426 H2O + 713 ATP + 713 GTP + 15 Ala-tRNA(Ala) + 16 Arg-tRNA(Arg) + 16 Asn-tRNA(Asn) + 43 Asp-tRNA(Asp) + 2 Cys-tRNA(Cys) + 9 Gln-tRNA(Gln) + 28 Glu-tRNA(Glu) + 21 Gly-tRNA(Gly) + 5 His-tRNA(His) + 19 Ile-tRNA(Ile) + 41 Leu-tRNA(Leu) + 28 Lys-tRNA(Lys) + 10 Met-tRNA(Met) + 14 Phe-tRNA(Phe) + 11 Pro-tRNA(Pro) + 32 Ser-tRNA(Ser) + 16 Thr-tRNA(Thr) + 2 Trp-tRNA(Trp) + 14 Tyr-tRNA(Tyr) + 14 Val-tRNA(Val) -> 1426 H+ + 1426 phosphate + 713 ADP + 713 GDP + 15 tRNA(Ala) + 16 tRNA(Arg) + 16 tRNA(Asn) + 43 tRNA(Asp) + 2 tRNA(Cys) + 9 tRNA(Gln) + 28 tRNA(Glu) + 21 tRNA(Gly) + 5 tRNA(His) + 19 tRNA(Ile) + 41 tRNA(Leu) + 28 tRNA(Lys) + 10 tRNA(Met) + 14 tRNA(Phe) + 11 tRNA(Pro) + 32 tRNA(Ser) + 16 tRNA(Thr) + 2 tRNA(Trp) + 14 tRNA(Tyr) + 14 tRNA(Val) + YDR173C_peptide in the cytoplasm. r_YDR173C_peptide_translation, no gene assigned.
- 730 H2O + 365 ATP + 365 GTP + 12 Ala-tRNA(Ala) + 6 Arg-tRNA(Arg) + 5 Asn-tRNA(Asn) + 6 Asp-tRNA(Asp) + 2 Cys-tRNA(Cys) + 3 Gln-tRNA(Gln) + 9 Glu-tRNA(Glu) + 13 Gly-tRNA(Gly) + 3 His-tRNA(His) + 7 Ile-tRNA(Ile) + 17 Leu-tRNA(Leu) + 13 Lys-tRNA(Lys) + 11 Met-tRNA(Met) + 9 Phe-tRNA(Phe) + 11 Pro-tRNA(Pro) + 16 Ser-tRNA(Ser) + 13 Thr-tRNA(Thr) + 3 Trp-tRNA(Trp) + 10 Tyr-tRNA(Tyr) + 13 Val-tRNA(Val) -> 730 H+ + 730 phosphate + 365 ADP + 365 GDP + 12 tRNA(Ala) + 6 tRNA(Arg) + 5 tRNA(Asn) + 6 tRNA(Asp) + 2 tRNA(Cys) + 3 tRNA(Gln) + 9 tRNA(Glu) + 13 tRNA(Gly) + 3 tRNA(His) + 7 tRNA(Ile) + 17 tRNA(Leu) + 13 tRNA(Lys) + 11 tRNA(Met) + 9 tRNA(Phe) + 11 tRNA(Pro) + 16 tRNA(Ser) + 13 tRNA(Thr) + 3 tRNA(Trp) + 10 tRNA(Tyr) + 13 tRNA(Val) + YDR178W_peptide in the cytoplasm. r_YDR178W_peptide_translation, no gene assigned.
- 1486 H2O + 743 ATP + 743 GTP + 14 Ala-tRNA(Ala) + 24 Arg-tRNA(Arg) + 22 Asn-tRNA(Asn) + 22 Asp-tRNA(Asp) + 10 Cys-tRNA(Cys) + 12 Gln-tRNA(Gln) + 17 Glu-tRNA(Glu) + 21 Gly-tRNA(Gly) + 10 His-tRNA(His) + 20 Ile-tRNA(Ile) + 40 Leu-tRNA(Leu) + 29 Lys-tRNA(Lys) + 10 Met-tRNA(Met) + 16 Phe-tRNA(Phe) + 23 Pro-tRNA(Pro) + 29 Ser-tRNA(Ser) + 16 Thr-tRNA(Thr) + 10 Tyr-tRNA(Tyr) + 26 Val-tRNA(Val) -> 1486 H+ + 1486 phosphate + 743 ADP + 743 GDP + 14 tRNA(Ala) + 24 tRNA(Arg) + 22 tRNA(Asn) + 22 tRNA(Asp) + 10 tRNA(Cys) + 12 tRNA(Gln) + 17 tRNA(Glu) + 21 tRNA(Gly) + 10 tRNA(His) + 20 tRNA(Ile) + 40 tRNA(Leu) + 29 tRNA(Lys) + 10 tRNA(Met) + 16 tRNA(Phe) + 23 tRNA(Pro) + 29 tRNA(Ser) + 16 tRNA(Thr) + 10 tRNA(Tyr) + 26 tRNA(Val) + YDR191W_peptide in the cytoplasm. r_YDR191W_peptide_translation, no gene assigned.
- 970 H2O + 485 ATP + 485 GTP + 13 Ala-tRNA(Ala) + 14 Arg-tRNA(Arg) + 11 Asn-tRNA(Asn) + 12 Asp-tRNA(Asp) + 4 Cys-tRNA(Cys) + 11 Gln-tRNA(Gln) + 16 Glu-tRNA(Glu) + 13 Gly-tRNA(Gly) + 3 His-tRNA(His) + 14 Ile-tRNA(Ile) + 30 Leu-tRNA(Leu) + 18 Lys-tRNA(Lys) + 9 Met-tRNA(Met) + 6 Phe-tRNA(Phe) + 9 Pro-tRNA(Pro) + 18 Ser-tRNA(Ser) + 9 Thr-tRNA(Thr) + Trp-tRNA(Trp) + 11 Tyr-tRNA(Tyr) + 20 Val-tRNA(Val) -> 970 H+ + 970 phosphate + 485 ADP + 485 GDP + 13 tRNA(Ala) + 14 tRNA(Arg) + 11 tRNA(Asn) + 12 tRNA(Asp) + 4 tRNA(Cys) + 11 tRNA(Gln) + 16 tRNA(Glu) + 13 tRNA(Gly) + 3 tRNA(His) + 14 tRNA(Ile) + 30 tRNA(Leu) + 18 tRNA(Lys) + 9 tRNA(Met) + 6 tRNA(Phe) + 9 tRNA(Pro) + 18 tRNA(Ser) + 9 tRNA(Thr) + tRNA(Trp) + 11 tRNA(Tyr) + 20 tRNA(Val) + YDR196C_peptide in the cytoplasm. r_YDR196C_peptide_translation, no gene assigned.
- 1346 H2O + 673 ATP + 673 GTP + 29 Ala-tRNA(Ala) + 28 Arg-tRNA(Arg) + 15 Asn-tRNA(Asn) + 12 Asp-tRNA(Asp) + 3 Cys-tRNA(Cys) + 8 Gln-tRNA(Gln) + 24 Glu-tRNA(Glu) + 16 Gly-tRNA(Gly) + 9 His-tRNA(His) + 22 Ile-tRNA(Ile) + 43 Leu-tRNA(Leu) + 24 Lys-tRNA(Lys) + 12 Met-tRNA(Met) + 9 Phe-tRNA(Phe) + 20 Pro-tRNA(Pro) + 11 Ser-tRNA(Ser) + 19 Thr-tRNA(Thr) + 4 Trp-tRNA(Trp) + 15 Tyr-tRNA(Tyr) + 13 Val-tRNA(Val) -> 1346 H+ + 1346 phosphate + 673 ADP + 673 GDP + 29 tRNA(Ala) + 28 tRNA(Arg) + 15 tRNA(Asn) + 12 tRNA(Asp) + 3 tRNA(Cys) + 8 tRNA(Gln) + 24 tRNA(Glu) + 16 tRNA(Gly) + 9 tRNA(His) + 22 tRNA(Ile) + 43 tRNA(Leu) + 24 tRNA(Lys) + 12 tRNA(Met) + 9 tRNA(Phe) + 20 tRNA(Pro) + 11 tRNA(Ser) + 19 tRNA(Thr) + 4 tRNA(Trp) + 15 tRNA(Tyr) + 13 tRNA(Val) + YDR204W_peptide in the cytoplasm. r_YDR204W_peptide_translation, no gene assigned.
- 3122 H2O + 1561 ATP + 1561 GTP + 30 Ala-tRNA(Ala) + 46 Arg-tRNA(Arg) + 58 Asn-tRNA(Asn) + 53 Asp-tRNA(Asp) + 4 Cys-tRNA(Cys) + 27 Gln-tRNA(Gln) + 34 Glu-tRNA(Glu) + 25 Gly-tRNA(Gly) + 35 His-tRNA(His) + 48 Ile-tRNA(Ile) + 66 Leu-tRNA(Leu) + 61 Lys-tRNA(Lys) + 17 Met-tRNA(Met) + 28 Phe-tRNA(Phe) + 44 Pro-tRNA(Pro) + 84 Ser-tRNA(Ser) + 56 Thr-tRNA(Thr) + 3 Trp-tRNA(Trp) + 31 Tyr-tRNA(Tyr) + 30 Val-tRNA(Val) -> 3122 H+ + 3122 phosphate + 1561 ADP + 1561 GDP + 30 tRNA(Ala) + 46 tRNA(Arg) + 58 tRNA(Asn) + 53 tRNA(Asp) + 4 tRNA(Cys) + 27 tRNA(Gln) + 34 tRNA(Glu) + 25 tRNA(Gly) + 35 tRNA(His) + 48 tRNA(Ile) + 66 tRNA(Leu) + 61 tRNA(Lys) + 17 tRNA(Met) + 28 tRNA(Phe) + 44 tRNA(Pro) + 84 tRNA(Ser) + 56 tRNA(Thr) + 3 tRNA(Trp) + 31 tRNA(Tyr) + 30 tRNA(Val) + YDR208W_peptide in the cytoplasm. r_YDR208W_peptide_translation, no gene assigned.
- 894 H2O + 447 ATP + 447 GTP + 22 Ala-tRNA(Ala) + 9 Arg-tRNA(Arg) + 8 Asn-tRNA(Asn) + 19 Asp-tRNA(Asp) + Cys-tRNA(Cys) + 11 Gln-tRNA(Gln) + 12 Glu-tRNA(Glu) + 18 Gly-tRNA(Gly) + 5 His-tRNA(His) + 15 Ile-tRNA(Ile) + 21 Leu-tRNA(Leu) + 19 Lys-tRNA(Lys) + 9 Met-tRNA(Met) + 5 Phe-tRNA(Phe) + 13 Pro-tRNA(Pro) + 10 Ser-tRNA(Ser) + 11 Thr-tRNA(Thr) + 2 Trp-tRNA(Trp) + 3 Tyr-tRNA(Tyr) + 10 Val-tRNA(Val) -> 894 H+ + 894 phosphate + 447 ADP + 447 GDP + 22 tRNA(Ala) + 9 tRNA(Arg) + 8 tRNA(Asn) + 19 tRNA(Asp) + tRNA(Cys) + 11 tRNA(Gln) + 12 tRNA(Glu) + 18 tRNA(Gly) + 5 tRNA(His) + 15 tRNA(Ile) + 21 tRNA(Leu) + 19 tRNA(Lys) + 9 tRNA(Met) + 5 tRNA(Phe) + 13 tRNA(Pro) + 10 tRNA(Ser) + 11 tRNA(Thr) + 2 tRNA(Trp) + 3 tRNA(Tyr) + 10 tRNA(Val) + YDR226W_peptide in the cytoplasm. r_YDR226W_peptide_translation, no gene assigned.
- 826 H2O + 413 ATP + 413 GTP + 14 Ala-tRNA(Ala) + 8 Arg-tRNA(Arg) + 8 Asn-tRNA(Asn) + 10 Asp-tRNA(Asp) + 2 Cys-tRNA(Cys) + 21 Gln-tRNA(Gln) + 11 Glu-tRNA(Glu) + 9 Gly-tRNA(Gly) + 3 His-tRNA(His) + 9 Ile-tRNA(Ile) + 17 Leu-tRNA(Leu) + 21 Lys-tRNA(Lys) + 7 Met-tRNA(Met) + 9 Phe-tRNA(Phe) + 10 Pro-tRNA(Pro) + 22 Ser-tRNA(Ser) + 8 Thr-tRNA(Thr) + 10 Trp-tRNA(Trp) + 3 Tyr-tRNA(Tyr) + 4 Val-tRNA(Val) -> 826 H+ + 826 phosphate + 413 ADP + 413 GDP + 14 tRNA(Ala) + 8 tRNA(Arg) + 8 tRNA(Asn) + 10 tRNA(Asp) + 2 tRNA(Cys) + 21 tRNA(Gln) + 11 tRNA(Glu) + 9 tRNA(Gly) + 3 tRNA(His) + 9 tRNA(Ile) + 17 tRNA(Leu) + 21 tRNA(Lys) + 7 tRNA(Met) + 9 tRNA(Phe) + 10 tRNA(Pro) + 22 tRNA(Ser) + 8 tRNA(Thr) + 10 tRNA(Trp) + 3 tRNA(Tyr) + 4 tRNA(Val) + YDR231C_peptide in the cytoplasm. r_YDR231C_peptide_translation, no gene assigned.
- 2198 H2O + 1099 ATP + 1099 GTP + 63 Ala-tRNA(Ala) + 22 Arg-tRNA(Arg) + 28 Asn-tRNA(Asn) + 31 Asp-tRNA(Asp) + 6 Cys-tRNA(Cys) + 18 Gln-tRNA(Gln) + 25 Glu-tRNA(Glu) + 40 Gly-tRNA(Gly) + 22 His-tRNA(His) + 32 Ile-tRNA(Ile) + 49 Leu-tRNA(Leu) + 33 Lys-tRNA(Lys) + 10 Met-tRNA(Met) + 20 Phe-tRNA(Phe) + 21 Pro-tRNA(Pro) + 42 Ser-tRNA(Ser) + 33 Thr-tRNA(Thr) + 4 Trp-tRNA(Trp) + 15 Tyr-tRNA(Tyr) + 35 Val-tRNA(Val) -> 2198 H+ + 2198 phosphate + 1099 ADP + 1099 GDP + 63 tRNA(Ala) + 22 tRNA(Arg) + 28 tRNA(Asn) + 31 tRNA(Asp) + 6 tRNA(Cys) + 18 tRNA(Gln) + 25 tRNA(Glu) + 40 tRNA(Gly) + 22 tRNA(His) + 32 tRNA(Ile) + 49 tRNA(Leu) + 33 tRNA(Lys) + 10 tRNA(Met) + 20 tRNA(Phe) + 21 tRNA(Pro) + 42 tRNA(Ser) + 33 tRNA(Thr) + 4 tRNA(Trp) + 15 tRNA(Tyr) + 35 tRNA(Val) + YDR232W_peptide in the cytoplasm. r_YDR232W_peptide_translation, no gene assigned.
- 2778 H2O + 1389 ATP + 1389 GTP + 60 Ala-tRNA(Ala) + 20 Arg-tRNA(Arg) + 39 Asn-tRNA(Asn) + 33 Asp-tRNA(Asp) + 9 Cys-tRNA(Cys) + 25 Gln-tRNA(Gln) + 41 Glu-tRNA(Glu) + 58 Gly-tRNA(Gly) + 16 His-tRNA(His) + 46 Ile-tRNA(Ile) + 62 Leu-tRNA(Leu) + 53 Lys-tRNA(Lys) + 10 Met-tRNA(Met) + 19 Phe-tRNA(Phe) + 34 Pro-tRNA(Pro) + 50 Ser-tRNA(Ser) + 39 Thr-tRNA(Thr) + 11 Trp-tRNA(Trp) + 17 Tyr-tRNA(Tyr) + 52 Val-tRNA(Val) -> 2778 H+ + 2778 phosphate + 1389 ADP + 1389 GDP + 60 tRNA(Ala) + 20 tRNA(Arg) + 39 tRNA(Asn) + 33 tRNA(Asp) + 9 tRNA(Cys) + 25 tRNA(Gln) + 41 tRNA(Glu) + 58 tRNA(Gly) + 16 tRNA(His) + 46 tRNA(Ile) + 62 tRNA(Leu) + 53 tRNA(Lys) + 10 tRNA(Met) + 19 tRNA(Phe) + 34 tRNA(Pro) + 50 tRNA(Ser) + 39 tRNA(Thr) + 11 tRNA(Trp) + 17 tRNA(Tyr) + 52 tRNA(Val) + YDR234W_peptide in the cytoplasm. r_YDR234W_peptide_translation, no gene assigned.